Pathway: Glyoxylate and dicarboxylate metabolism - Shewanella baltica OS117
KEGG pathway sbs00630
Organism: Shewanella baltica OS117 (Prokaryotes > Bacteria > other Gammaproteobacteria > Shewanella)
The steps and any description are KEGG's general ones. This genome's genes are matched to them by orthology.
Only part of this genome's gene assignments is listed here.
Class: Metabolism > Carbohydrate metabolism

## Glyoxylate cycle (module M00012, complete in this genome)
1) Acetyl-CoA + Oxaloacetate <=> Citrate. Citrate + CoA <=> Acetyl-CoA + H2O + Oxaloacetate (R00351, EC 2.3.3.1, 2.3.3.5). Catalysed by citrate synthase: Sbal117_2657; 2-methylcitrate synthase: Sbal117_4205.
2) Citrate <=> cis-Aconitate. Citrate <=> cis-Aconitate + H2O (R01325, EC 4.2.1.3). Catalysed by aconitate hydratase 2 / 2-methylisocitrate dehydratase: Sbal117_4064.
3) cis-Aconitate <=> Isocitrate. Isocitrate <=> cis-Aconitate + H2O (R01900, EC 4.2.1.3). Catalysed by aconitate hydratase 2 / 2-methylisocitrate dehydratase: Sbal117_4064.
4) Isocitrate => Glyoxylate. Isocitrate <=> Succinate + Glyoxylate (R00479, EC 4.1.3.1). Catalysed by isocitrate/methylisocitrate lyase: Sbal117_1421.
5) Acetyl-CoA + Glyoxylate <=> (S)-Malate. (S)-Malate + CoA <=> Acetyl-CoA + H2O + Glyoxylate (R00472, EC 2.3.3.9). Catalysed by malate synthase: Sbal117_1420.
6) (S)-Malate <=> Oxaloacetate. (S)-Malate + NAD+ <=> Oxaloacetate + NADH + H+ (R00342, EC 1.1.1.37). Catalysed by malate dehydrogenase: Sbal117_0746.

## Photorespiration (module M00532, partly present)
1) D-Ribulose 1,5-bisphosphate => 2-Phosphoglycolate + 3-Phospho-D-glycerate. Reaction R03140.
2) 2-Phosphoglycolate => Glycolate. 2-Phosphoglycolate + H2O <=> Glycolate + Orthophosphate (R01334, EC 3.1.3.18). Catalysed by phosphoglycolate phosphatase: Sbal117_1825, Sbal117_4262.
3) Glycolate + Oxygen <=> Glyoxylate + Hydrogen peroxide. Reaction R00475.
4) Hydrogen peroxide => Oxygen. 2 Hydrogen peroxide <=> Oxygen + 2 H2O (R00009, EC 1.11.1.6). Catalysed by catalase: Sbal117_0990, Sbal117_1687.
5) From the product of step 3: Glyoxylate + L-Glutamate => 2-Oxoglutarate + Glycine. Glycine + 2-Oxoglutarate <=> Glyoxylate + L-Glutamate (R00372, EC 2.6.1.44). Catalysed by alanine-glyoxylate transaminase / serine-glyoxylate transaminase / serine-pyruvate transaminase: Sbal117_4185.
- Alternative to step 5: Glyoxylate => Glycine. L-Alanine + Glyoxylate <=> Pyruvate + Glycine (R00369, EC 2.6.1.44). Catalysed by alanine-glyoxylate transaminase / serine-glyoxylate transaminase / serine-pyruvate transaminase: Sbal117_4185.
6) Glycine => L-Serine. 5,10-Methylenetetrahydrofolate + Glycine + H2O <=> Tetrahydrofolate + L-Serine (R00945, EC 2.1.2.1). Catalysed by glycine hydroxymethyltransferase: Sbal117_3300.
7) L-Serine + Glyoxylate <=> Hydroxypyruvate + Glycine (R00588, EC 2.6.1.45). Catalysed by alanine-glyoxylate transaminase / serine-glyoxylate transaminase / serine-pyruvate transaminase: Sbal117_4185.
8) Hydroxypyruvate => D-Glycerate. D-Glycerate + NAD+ <=> Hydroxypyruvate + NADH + H+ (R01388, EC 1.1.1.29). Catalysed by glycerate dehydrogenase: Sbal117_1085.
9) D-Glycerate => 3-Phospho-D-glycerate. Reaction R01514.
10) From the product of step 7: Glycine => Ammonia. Glycine + Tetrahydrofolate + NAD+ <=> 5,10-Methylenetetrahydrofolate + Ammonia + CO2 + NADH + H+ (R01221, EC 1.4.1.27). Catalysed by glycine cleavage system P protein (glycine dehydrogenase): Sbal117_0757; dihydrolipoyl dehydrogenase: Sbal117_4070; glycine cleavage system T protein (aminomethyltransferase): Sbal117_0755; glycine cleavage system H protein: Sbal117_0756.

## Further reactions
- Acetyl-CoA => Acetoacetyl-CoA. 2 Acetyl-CoA <=> CoA + Acetoacetyl-CoA (R00238, EC 2.3.1.9). Catalysed by acetyl-CoA C-acetyltransferase: Sbal117_1605.
- Formate <=> CO2. Formate + NAD+ <=> H+ + CO2 + NADH (R00519, EC 1.17.1.9). Catalysed by formate dehydrogenase major subunit: Sbal117_0967, Sbal117_4292, Sbal117_4296; formate dehydrogenase iron-sulfur subunit: Sbal117_4293, Sbal117_4297; formate dehydrogenase subunit gamma: Sbal117_4294, Sbal117_4298.
- Glycolate <=> Glyoxylate. Glycolate + NAD+ <=> Glyoxylate + NADH + H+ (R00717, EC 1.1.1.29). Catalysed by glycerate dehydrogenase: Sbal117_1085.
- L-Glutamate => L-Glutamine. ATP + L-Glutamate + Ammonia <=> ADP + Orthophosphate + L-Glutamine (R00253, EC 6.3.1.2). Catalysed by glutamine synthetase: Sbal117_0409, Sbal117_1209, Sbal117_2356.
- D-Glycerate <=> 2-Hydroxy-3-oxopropanoate. D-Glycerate + NAD+ <=> 2-Hydroxy-3-oxopropanoate + NADH + H+ (R01745, EC 1.1.1.60). Catalysed by 2-hydroxy-3-oxopropionate reductase: Sbal117_1839.
- D-Glycerate <=> 2-Hydroxy-3-oxopropanoate. D-Glycerate + NADP+ <=> 2-Hydroxy-3-oxopropanoate + NADPH + H+ (R01747, EC 1.1.1.60). Catalysed by 2-hydroxy-3-oxopropionate reductase: Sbal117_1839.
- D-Glycerate => 2-Phospho-D-glycerate. D-Glycerate + ATP <=> 2-Phospho-D-glycerate + ADP (R08572, EC 2.7.1.165). Catalysed by glycerate 2-kinase: Sbal117_1684.
- Acetate => Acetyl-CoA. ATP + Acetate + CoA <=> AMP + Diphosphate + Acetyl-CoA (R00235, EC 6.2.1.1). Catalysed by acetyl-CoA synthetase: Sbal117_1869.
- 4-Hydroxy-2-oxoglutarate <=> Pyruvate + Glyoxylate (R00470, EC 4.1.3.42). Catalysed by 2-dehydro-3-deoxyphosphogluconate aldolase / (4S)-4-hydroxy-2-oxoglutarate aldolase: Sbal117_2361.
- N-Formylderivatives => Formate. 10-Formyltetrahydrofolate + H2O <=> Formate + Tetrahydrofolate (R00944, EC 3.5.1.10). Catalysed by formyltetrahydrofolate deformylase: Sbal117_1554.

## Modules complete in this genome
- Glyoxylate cycle (M00012)
- Glycine cleavage system (M00621)
